Metabolic pathways - Klebsiella michiganensis KCTC 1686 (part 5 of 10)
KEGG pathway kox01100
Organism: Klebsiella michiganensis KCTC 1686 (Prokaryotes > Bacteria > Enterobacteria > Klebsiella)
Projected from a reference pathway through KEGG orthologs, so not all of it need apply to this organism.

[Leucine biosynthesis, 2-oxoisovalerate => 2-oxoisocaproate (module M00432, complete in this genome)]
(2) alpha-Isopropylmalate => (2R,3S)-3-Isopropylmalate. alpha-Isopropylmalate <=> 2-Isopropylmaleate + H2O (R03968, EC 4.2.1.33). Catalysed by 3-isopropylmalate/(R)-2-methylmalate dehydratase large subunit: KOX_10845; 3-isopropylmalate/(R)-2-methylmalate dehydratase small subunit: leuD (KOX_10840). Then: (2R,3S)-3-Isopropylmalate <=> 2-Isopropylmaleate + H2O (R04001, EC 4.2.1.33). Catalysed by 3-isopropylmalate/(R)-2-methylmalate dehydratase large subunit: KOX_10845; 3-isopropylmalate/(R)-2-methylmalate dehydratase small subunit: leuD.
(3) (2R,3S)-3-Isopropylmalate <=> 4-Methyl-2-oxopentanoate. (2R,3S)-3-Isopropylmalate + NAD+ <=> (2S)-2-Isopropyl-3-oxosuccinate + NADH + H+ (R04426, EC 1.1.1.85). Catalysed by 3-isopropylmalate dehydrogenase: KOX_10850. Then: 4-Methyl-2-oxopentanoate + CO2 <=> (2S)-2-Isopropyl-3-oxosuccinate (R01652). Non-enzymatic.

[Fatty acid biosynthesis, initiation (module M00082, complete in this genome)]
(1) Acetyl-CoA <=> Malonyl-CoA. ATP + Acetyl-CoA + HCO3- <=> ADP + Orthophosphate + Malonyl-CoA (R00742, EC 6.4.1.2). Catalysed by acetyl-CoA carboxylase, biotin carboxylase subunit: KOX_04115; acetyl-CoA carboxylase carboxyl transferase subunit alpha: KOX_11525; acetyl-CoA carboxylase carboxyl transferase subunit beta: KOX_26570; acetyl-CoA carboxylase biotin carboxyl carrier protein: KOX_04110.
(2) Malonyl-CoA <=> Malonyl-[acyl-carrier protein]. Malonyl-CoA + Acyl-carrier protein <=> CoA + Malonyl-[acyl-carrier protein] (R01626, EC 2.3.1.39). Catalysed by [acyl-carrier-protein] S-malonyltransferase: KOX_17285.
(3) From the substrate of step 1: Acetyl-CoA <=> Acetyl-[acyl-carrier protein]. Reaction R01624. No gene is listed for this step.
(4) Acetyl-[acyl-carrier protein] + Malonyl-[acyl-carrier protein] <=> Acetoacetyl-[acp]. Reaction R04355 (KOX_05025, KOX_26605, KOX_00905, KOX_05040, KOX_17300), as in step 1 of module M00083.
- Alternative to steps 3-4: Acetyl-CoA + Malonyl-[acyl-carrier protein] <=> Acetoacetyl-[acp]. Acetyl-CoA + Malonyl-[acyl-carrier protein] <=> Acetoacetyl-[acp] + CoA + CO2 (R10707, EC 2.3.1.180). Catalysed by 3-oxoacyl-[acyl-carrier-protein] synthase III: KOX_17280.

[Pyruvate oxidation, pyruvate => acetyl-CoA (module M00307, complete in this genome)]
(1) Pyruvate + Thiamin diphosphate => 2-(alpha-Hydroxyethyl)thiamine diphosphate. Pyruvate + Thiamin diphosphate <=> 2-(alpha-Hydroxyethyl)thiamine diphosphate + CO2 (R00014, EC 1.2.4.1, 2.2.1.6). Catalysed by pyruvate dehydrogenase E1 component: aceE (KOX_11045); acetolactate synthase I/II/III large subunit: KOX_06430, KOX_07445, KOX_10865, KOX_22370; acetolactate synthase I/III small subunit: KOX_06425, ilvH; acetolactate synthase II small subunit: ilvM.
(2) 2-(alpha-Hydroxyethyl)thiamine diphosphate + Enzyme N6-(lipoyl)lysine <=> [Dihydrolipoyllysine-residue acetyltransferase] S-acetyldihydrolipoyllysine + Thiamin diphosphate (R03270, EC 1.2.4.1). Catalysed by pyruvate dehydrogenase E1 component: aceE.
(3) [Dihydrolipoyllysine-residue acetyltransferase] S-acetyldihydrolipoyllysine => Acetyl-CoA + Enzyme N6-(dihydrolipoyl)lysine. Acetyl-CoA + Enzyme N6-(dihydrolipoyl)lysine <=> CoA + [Dihydrolipoyllysine-residue acetyltransferase] S-acetyldihydrolipoyllysine (R02569, EC 2.3.1.12). Catalysed by pyruvate dehydrogenase E2 component (dihydrolipoyllysine-residue acetyltransferase): aceF (KOX_11050), KOX_20460.
- Alternative to steps 1-3: Pyruvate <=> Acetyl-CoA. Pyruvate + CoA + NAD+ <=> Acetyl-CoA + CO2 + NADH + H+ (R00209, EC 1.2.1.104). Catalysed by pyruvate dehydrogenase E1 component: aceE; dihydrolipoyl dehydrogenase: KOX_11055, KOX_20455; pyruvate dehydrogenase E2 component (dihydrolipoyllysine-residue acetyltransferase): aceF, KOX_20460. Alternatively: 2 Reduced ferredoxin + Acetyl-CoA + CO2 + 2 H+ <=> 2 Oxidized ferredoxin + Pyruvate + CoA (R01196, EC 1.2.7.1). Catalysed by pyruvate-ferredoxin/flavodoxin oxidoreductase: KOX_19080, KOX_24915. Alternatively: Pyruvate + CoA + Oxidized flavodoxin <=> Acetyl-CoA + CO2 + Reduced flavodoxin (R10866, EC 1.2.8.1). Catalysed by pyruvate-ferredoxin/flavodoxin oxidoreductase: KOX_19080, KOX_24915.
(4) Enzyme N6-(dihydrolipoyl)lysine <=> Enzyme N6-(lipoyl)lysine. Reaction R07618 (KOX_11055, KOX_20455), as in step 6 of module M00009.

[dTDP-L-Rha biosynthesis, Glc-1P => dTDP-L-Rha (module M00793, complete in this genome)]
(1) D-Glucose 1-phosphate <=> dTDP-glucose. dTTP + D-Glucose 1-phosphate <=> Diphosphate + dTDP-glucose (R02328, EC 2.7.7.24). Catalysed by glucose-1-phosphate thymidylyltransferase: KOX_25135.
(2) dTDP-glucose <=> dTDP-4-oxo-6-deoxy-D-glucose. dTDP-glucose <=> dTDP-4-oxo-6-deoxy-D-glucose + H2O (R06513, EC 4.2.1.46). Catalysed by dTDP-glucose 4,6-dehydratase: KOX_25140.
(3) dTDP-4-oxo-6-deoxy-D-glucose <=> dTDP-4-dehydro-beta-L-rhamnose (R06514, EC 5.1.3.13). Catalysed by dTDP-4-dehydrorhamnose 3,5-epimerase: KOX_25125.
(4) dTDP-4-dehydro-beta-L-rhamnose <=> dTDP-L-rhamnose. dTDP-L-rhamnose + NADP+ <=> dTDP-4-dehydro-beta-L-rhamnose + NADPH + H+ (R02777, EC 1.1.1.133). Catalysed by dTDP-4-dehydrorhamnose reductase: KOX_25130.

[Lipoic acid biosynthesis, plants and bacteria, octanoyl-ACP => dihydrolipoyl-E2/H (module M00881, complete in this genome)]
(1) Octanoyl-[acp] <=> [Lipoyl-carrier protein E2]-N6-octanoyl-L-lysine. Octanoyl-[acp] + Lipoyl-carrier protein E2 <=> [Lipoyl-carrier protein E2]-N6-octanoyl-L-lysine + Acyl-carrier protein (R12427, EC 2.3.1.181). Catalysed by lipoyl(octanoyl) transferase: KOX_14205.
(2) [Lipoyl-carrier protein E2]-N6-octanoyl-L-lysine <=> Enzyme N6-(dihydrolipoyl)lysine. [Lipoyl-carrier protein E2]-N6-octanoyl-L-lysine + [Fe-S] cluster scaffold protein carrying a [4Fe-4S]2+ cluster + 2 S-Adenosyl-L-methionine + 2 Reduced [2Fe-2S] ferredoxin + 8 H+ <=> Enzyme N6-(dihydrolipoyl)lysine + [Fe-S] cluster scaffold protein + 2 Hydrogen sulfide + 4 Fe2+ + 2 L-Methionine + 2 5'-Deoxyadenosine + 2 Oxidized [2Fe-2S] ferredoxin (R12423, EC 2.8.1.8). Catalysed by lipoyl synthase: KOX_14195.
(3) From the substrate of step 1: Octanoyl-[acp] <=> [Glycine cleavage system H]-N6-octanoyl-L-lysine. Octanoyl-[acp] + Glycine cleavage system H <=> [Glycine cleavage system H]-N6-octanoyl-L-lysine + Acyl-carrier protein (R12428, EC 2.3.1.181). Catalysed by lipoyl(octanoyl) transferase: KOX_14205.
(4) [Glycine cleavage system H]-N6-octanoyl-L-lysine <=> Dihydrolipoylprotein. [Glycine cleavage system H]-N6-octanoyl-L-lysine + [Fe-S] cluster scaffold protein carrying a [4Fe-4S]2+ cluster + 2 S-Adenosyl-L-methionine + 2 Reduced [2Fe-2S] ferredoxin + 8 H+ <=> Dihydrolipoylprotein + [Fe-S] cluster scaffold protein + 2 Hydrogen sulfide + 4 Fe2+ + 2 L-Methionine + 2 5'-Deoxyadenosine + 2 Oxidized [2Fe-2S] ferredoxin (R12424, EC 2.8.1.8). Catalysed by lipoyl synthase: KOX_14195.

[Thiamine salvage pathway, HMP/HET => TMP (module M00899, complete in this genome)]
(1) 5-(2-Hydroxyethyl)-4-methylthiazole <=> 4-Methyl-5-(2-phosphooxyethyl)thiazole. ATP + 5-(2-Hydroxyethyl)-4-methylthiazole <=> ADP + 4-Methyl-5-(2-phosphooxyethyl)thiazole (R04448, EC 2.7.1.50). Catalysed by hydroxyethylthiazole kinase: KOX_25510.
(2) New starting compound: 4-Amino-5-hydroxymethyl-2-methylpyrimidine <=> 4-Amino-2-methyl-5-(phosphooxymethyl)pyrimidine. ATP + 4-Amino-5-hydroxymethyl-2-methylpyrimidine <=> ADP + 4-Amino-2-methyl-5-(phosphooxymethyl)pyrimidine (R03471, EC 2.7.1.49). Catalysed by hydroxymethylpyrimidine/phosphomethylpyrimidine kinase: KOX_25505.
(3) 4-Amino-2-methyl-5-(phosphooxymethyl)pyrimidine <=> 4-Amino-5-hydroxymethyl-2-methylpyrimidine diphosphate. Reaction R04509 (KOX_25505), as in step 7 of module M00127.
(4) 4-Amino-5-hydroxymethyl-2-methylpyrimidine diphosphate + 4-Methyl-5-(2-phosphooxyethyl)thiazole <=> Thiamin monophosphate. 4-Amino-5-hydroxymethyl-2-methylpyrimidine diphosphate + 4-Methyl-5-(2-phosphooxyethyl)thiazole <=> Diphosphate + Thiamin monophosphate (R03223, EC 2.5.1.3). Catalysed by thiamine-phosphate pyrophosphorylase: KOX_07960.

[dTDP-D-Fuc4NAc biosynthesis, Glc-1P => dTDP-D-Fuc4NAc (module M01025, complete in this genome)]
(1) D-Glucose 1-phosphate <=> dTDP-glucose. Reaction R02328 (KOX_25135), as in step 1 of module M00793.
(2) dTDP-glucose <=> dTDP-4-oxo-6-deoxy-D-glucose. Reaction R06513 (KOX_25140), as in step 2 of module M00793.
(3) dTDP-4-oxo-6-deoxy-D-glucose <=> dTDP-4-amino-4,6-dideoxy-D-galactose. dTDP-4-amino-4,6-dideoxy-D-galactose + 2-Oxoglutarate <=> dTDP-4-oxo-6-deoxy-D-glucose + L-Glutamate (R04438, EC 2.6.1.59). Catalysed by dTDP-4-amino-4,6-dideoxygalactose transaminase: KOX_07580.
(4) dTDP-4-amino-4,6-dideoxy-D-galactose <=> dTDP-4-acetamido-4,6-dideoxy-alpha-D-galactose. Acetyl-CoA + dTDP-4-amino-4,6-dideoxy-D-galactose <=> CoA + dTDP-4-acetamido-4,6-dideoxy-alpha-D-galactose (R10142, EC 2.3.1.210). Catalysed by dTDP-4-amino-4,6-dideoxy-D-galactose acyltransferase: KOX_07575.

[Serine biosynthesis, glycerate-3P => serine (module M00020, complete in this genome)]
(1) 3-Phospho-D-glycerate <=> 3-Phosphonooxypyruvate. 3-Phospho-D-glycerate + NAD+ <=> 3-Phosphonooxypyruvate + NADH + H+ (R01513, EC 1.1.1.95). Catalysed by D-3-phosphoglycerate dehydrogenase / 2-oxoglutarate reductase: KOX_02525, KOX_05145, KOX_14075, KOX_20995.
(2) 3-Phosphonooxypyruvate <=> O-Phospho-L-serine. O-Phospho-L-serine + 2-Oxoglutarate <=> 3-Phosphonooxypyruvate + L-Glutamate (R04173, EC 2.6.1.52). Catalysed by phosphoserine aminotransferase: KOX_15995.
(3) O-Phospho-L-serine <=> L-Serine. O-Phospho-L-serine + H2O <=> L-Serine + Orthophosphate (R00582, EC 3.1.3.3). Catalysed by phosphoserine phosphatase: serB (KOX_10335).

[Phenylalanine biosynthesis, chorismate => phenylpyruvate => phenylalanine (module M00024, complete in this genome)]
(1) Chorismate <=> Prephenate (R01715, EC 5.4.99.5). Catalysed by chorismate mutase: KOX_18655; chorismate mutase / prephenate dehydratase: pheA (KOX_00030); chorismate mutase / prephenate dehydrogenase: tyrA (KOX_00040).
(2) Prephenate <=> Phenylpyruvate. Prephenate <=> Phenylpyruvate + H2O + CO2 (R01373, EC 4.2.1.51, 4.2.1.91). Catalysed by cyclohexadienyl dehydratase: KOX_00340; chorismate mutase / prephenate dehydratase: pheA.
(3) Phenylpyruvate <=> L-Phenylalanine. L-Phenylalanine + 2-Oxoglutarate <=> Phenylpyruvate + L-Glutamate (R00694, EC 2.6.1.1, 2.6.1.57, 2.6.1.9). Catalysed by aspartate aminotransferase: KOX_16370; aspartate aminotransferase: KOX_16095; histidinol-phosphate aminotransferase: KOX_25040; aromatic-amino-acid transaminase: KOX_08310.

[Tyrosine biosynthesis, chorismate => HPP => tyrosine (module M00025, complete in this genome)]
(1) Chorismate <=> Prephenate. Reaction R01715 (KOX_18655, pheA, tyrA), as in step 1 of module M00024.
(2) Prephenate <=> 3-(4-Hydroxyphenyl)pyruvate. Prephenate + NAD+ <=> 3-(4-Hydroxyphenyl)pyruvate + CO2 + NADH + H+ (R01728, EC 1.3.1.12). Catalysed by chorismate mutase / prephenate dehydrogenase: tyrA.
(3) 3-(4-Hydroxyphenyl)pyruvate <=> L-Tyrosine. L-Tyrosine + 2-Oxoglutarate <=> 3-(4-Hydroxyphenyl)pyruvate + L-Glutamate (R00734, EC 2.6.1.1, 2.6.1.57, 2.6.1.9). Catalysed by aspartate aminotransferase: KOX_16370; aspartate aminotransferase: KOX_16095; histidinol-phosphate aminotransferase: KOX_25040; aromatic-amino-acid transaminase: KOX_08310.

[Proline biosynthesis, glutamate => proline (module M00015, complete in this genome)]
(1) L-Glutamate <=> L-Glutamyl 5-phosphate. ATP + L-Glutamate <=> ADP + L-Glutamyl 5-phosphate (R00239, EC 2.7.2.11). Catalysed by glutamate 5-kinase: KOX_12060.
(2) L-Glutamyl 5-phosphate <=> L-Glutamate 5-semialdehyde. L-Glutamate 5-semialdehyde + Orthophosphate + NADP+ <=> L-Glutamyl 5-phosphate + NADPH + H+ (R03313, EC 1.2.1.41). Catalysed by glutamate-5-semialdehyde dehydrogenase: proA (KOX_12055).
(3) L-Glutamate 5-semialdehyde <=> (S)-1-Pyrroline-5-carboxylate. L-Glutamate 5-semialdehyde <=> (S)-1-Pyrroline-5-carboxylate + H2O (R03314). Non-enzymatic.
(4) (S)-1-Pyrroline-5-carboxylate <=> L-Proline. L-Proline + NADP+ <=> (S)-1-Pyrroline-5-carboxylate + NADPH + H+ (R01251, EC 1.5.1.2). Catalysed by pyrroline-5-carboxylate reductase: KOX_12395, KOX_21070.

[UDP-Glc biosynthesis, Glc => UDP-Glc (module M00549, complete in this genome)]
(1) alpha-D-Glucose <=> alpha-D-Glucose 6-phosphate. Reaction R01786 (glk), as in step 1 of module M00001.
(2) alpha-D-Glucose 6-phosphate <=> D-Glucose 1-phosphate. D-Glucose 1-phosphate <=> alpha-D-Glucose 6-phosphate (R00959, EC 5.4.2.2). Catalysed by phosphoglucomutase: KOX_14430.
(3) D-Glucose 1-phosphate <=> UDP-glucose. UTP + D-Glucose 1-phosphate <=> Diphosphate + UDP-glucose (R00289, EC 2.7.7.9). Catalysed by UTP--glucose-1-phosphate uridylyltransferase: KOX_23040, KOX_25220.

[Betaine biosynthesis, choline => betaine (module M00555, complete in this genome)]
(1) Choline <=> Betaine aldehyde. Choline + Acceptor <=> Betaine aldehyde + Reduced acceptor (R01025, EC 1.1.99.1). Catalysed by choline dehydrogenase: KOX_13810.
(2) Betaine aldehyde <=> Betaine. Betaine aldehyde + NAD+ + H2O <=> Betaine + NADH + 2 H+ (R02565, EC 1.2.1.8). Catalysed by betaine-aldehyde dehydrogenase: KOX_13815. Alternatively: Betaine aldehyde + NADP+ + H2O <=> Betaine + NADPH + 2 H+ (R02566, EC 1.2.1.8). Catalysed by betaine-aldehyde dehydrogenase: KOX_13815.

[Assimilatory nitrate reduction, nitrate => ammonia (module M00531, complete in this genome)]
(1) Nitrate <=> Nitrite. Nitrite + Acceptor + H2O <=> Nitrate + Reduced acceptor (R00798, EC 1.7.99.-). Catalysed by nitrate reductase / nitrite oxidoreductase, alpha subunit: KOX_19995, KOX_23080; nitrate reductase / nitrite oxidoreductase, beta subunit: KOX_19990, KOX_23075; assimilatory nitrate reductase catalytic subunit: KOX_23105; nitrate reductase gamma subunit: KOX_19980, KOX_23065.
(2) Nitrite <=> Ammonia. Ammonia + 3 NAD+ + 2 H2O <=> Nitrite + 3 NADH + 3 H+ (R00787, EC 1.7.1.15, 1.7.1.4). Catalysed by nitrite reductase [NAD(P)H]: KOX_23110; nitrite reductase (NADH) large subunit: KOX_04560; nitrite reductase (NADH) small subunit: nirD (KOX_04565). Alternatively: Ammonia + 3 NADP+ + 2 H2O <=> Nitrite + 3 NADPH + 3 H+ (R00789, EC 1.7.1.4). Catalysed by nitrite reductase [NAD(P)H]: KOX_23110.

[Phosphatidylethanolamine (PE) biosynthesis, PA => PS => PE (module M00093, complete in this genome)]
(1) Phosphatidate <=> CDP-diacylglycerol. CTP + Phosphatidate <=> Diphosphate + CDP-diacylglycerol (R01799, EC 2.7.7.41). Catalysed by phosphatidate cytidylyltransferase: cdsA (KOX_11475).
(2) CDP-diacylglycerol <=> Phosphatidylserine. CDP-diacylglycerol + L-Serine <=> CMP + Phosphatidylserine (R01800, EC 2.7.8.8). Catalysed by CDP-diacylglycerol---serine O-phosphatidyltransferase: pssA (KOX_27630).
(3) Phosphatidylserine <=> Phosphatidylethanolamine. Phosphatidylserine <=> Phosphatidylethanolamine + CO2 (R02055, EC 4.1.1.65). Catalysed by phosphatidylserine decarboxylase: psd (KOX_08795).

[Arginine biosynthesis, ornithine => arginine (module M00844, complete in this genome)]
(1) Carbamoyl phosphate + L-Ornithine <=> L-Citrulline. Carbamoyl phosphate + L-Ornithine <=> Orthophosphate + L-Citrulline (R01398, EC 2.1.3.3). Catalysed by ornithine carbamoyltransferase: KOX_09300.
(2) L-Citrulline + L-Aspartate <=> N-(L-Arginino)succinate. ATP + L-Citrulline + L-Aspartate <=> AMP + Diphosphate + N-(L-Arginino)succinate (R01954, EC 6.3.4.5). Catalysed by argininosuccinate synthase: KOX_03675.
(3) N-(L-Arginino)succinate <=> L-Arginine + Fumarate. N-(L-Arginino)succinate <=> Fumarate + L-Arginine (R01086, EC 4.3.2.1). Catalysed by argininosuccinate lyase: KOX_07380.

[Cysteine biosynthesis, serine => cysteine (module M00021, complete in this genome)]
(1) L-Serine <=> O-Acetyl-L-serine. L-Serine + Acetyl-CoA <=> O-Acetyl-L-serine + CoA (R00586, EC 2.3.1.30). Catalysed by serine O-acetyltransferase: cysE (KOX_05805), KOX_18685.
(2) O-Acetyl-L-serine + Hydrogen sulfide <=> L-Cysteine. O-Acetyl-L-serine + Hydrogen sulfide <=> L-Cysteine + Acetate (R00897, EC 2.5.1.47). Catalysed by cysteine synthase: KOX_12795, KOX_26835.

[C10-C20 isoprenoid biosynthesis, bacteria (module M00364, complete in this genome)]
(1) Dimethylallyl diphosphate + Isopentenyl diphosphate <=> Geranyl diphosphate. Dimethylallyl diphosphate + Isopentenyl diphosphate <=> Diphosphate + Geranyl diphosphate (R01658, EC 2.5.1.1). Catalysed by farnesyl diphosphate synthase: KOX_12610.
(2) Geranyl diphosphate + Isopentenyl diphosphate <=> trans,trans-Farnesyl diphosphate. Geranyl diphosphate + Isopentenyl diphosphate <=> Diphosphate + trans,trans-Farnesyl diphosphate (R02003, EC 2.5.1.10). Catalysed by farnesyl diphosphate synthase: KOX_12610.
(3) trans,trans-Farnesyl diphosphate + Isopentenyl diphosphate <=> Geranylgeranyl diphosphate. Reaction R02061. No gene is listed for this step.

[Glutathione biosynthesis, glutamate => glutathione (module M00118, complete in this genome)]
(1) L-Glutamate <=> gamma-L-Glutamyl-L-cysteine. ATP + L-Glutamate + L-Cysteine <=> ADP + Orthophosphate + gamma-L-Glutamyl-L-cysteine (R00894, EC 6.3.2.2). Catalysed by glutamate---cysteine ligase: KOX_00505; glutamate---cysteine ligase / carboxylate-amine ligase: KOX_13690.
(2) gamma-L-Glutamyl-L-cysteine <=> Glutathione. ATP + gamma-L-Glutamyl-L-cysteine + Glycine <=> ADP + Orthophosphate + Glutathione (R00497, EC 6.3.2.3). Catalysed by glutathione synthase: KOX_02675.

[Phosphate acetyltransferase-acetate kinase pathway, acetyl-CoA => acetate (module M00579, complete in this genome)]
(1) Acetyl-CoA <=> Acetyl phosphate. Acetyl-CoA + Orthophosphate <=> CoA + Acetyl phosphate (R00230, EC 2.3.1.8). Catalysed by phosphotransacetylase: eutD (KOX_27005); phosphate acetyltransferase: KOX_26440; putative phosphotransacetylase: KOX_09755.
(2) Acetyl phosphate <=> Acetate. ATP + Acetate <=> ADP + Acetyl phosphate (R00315, EC 2.7.2.1). Catalysed by acetate kinase: KOX_26435.

[Glycogen degradation, glycogen => glucose-6P (module M00855, complete in this genome)]
(1) Starch <=> D-Glucose 1-phosphate. Starch + Orthophosphate <=> Amylose + D-Glucose 1-phosphate (R02111, EC 2.4.1.1). Catalysed by glycogen phosphorylase: KOX_04680, KOX_04715; 4-alpha-glucanotransferase: malQ (KOX_04675); pullulanase: KOX_11320; glycogen debranching enzyme: KOX_04730.
(2) D-Glucose 1-phosphate <=> D-Glucose 6-phosphate (R08639, EC 5.4.2.2). Catalysed by phosphoglucomutase: KOX_14430.

[Proline degradation, proline => glutamate (module M00970, complete in this genome)]
(1) L-Proline <=> (S)-1-Pyrroline-5-carboxylate. L-Proline + Quinone <=> (S)-1-Pyrroline-5-carboxylate + Hydroquinone (R01253, EC 1.5.5.2). Catalysed by RHH-type transcriptional regulator, proline utilization regulon repressor / proline dehydrogenase / delta 1-pyrroline-5-carboxylate dehydrogenase: putA (KOX_17015).
(2) (S)-1-Pyrroline-5-carboxylate <=> L-Glutamate 5-semialdehyde. L-Glutamate 5-semialdehyde <=> (S)-1-Pyrroline-5-carboxylate + H2O (R03314). Non-enzymatic.
(3) L-Glutamate 5-semialdehyde <=> L-Glutamate. L-Glutamate 5-semialdehyde + NADP+ + H2O <=> L-Glutamate + NADPH + H+ (R13148, EC 1.2.1.88). Catalysed by RHH-type transcriptional regulator, proline utilization regulon repressor / proline dehydrogenase / delta 1-pyrroline-5-carboxylate dehydrogenase: putA.

[UDP-ManNAcA biosynthesis, UDP-GlcNAc => UDP-ManNAcA (module M01014, complete in this genome)]
(1) UDP-N-acetyl-alpha-D-glucosamine <=> UDP-N-acetyl-D-mannosamine (R00420, EC 5.1.3.14). Catalysed by UDP-N-acetylglucosamine 2-epimerase (non-hydrolysing): KOX_07565.
(2) UDP-N-acetyl-D-mannosamine <=> UDP-N-acetyl-D-mannosaminouronate. UDP-N-acetyl-D-mannosamine + 2 NAD+ + H2O <=> UDP-N-acetyl-D-mannosaminouronate + 2 NADH + 2 H+ (R03317, EC 1.1.1.336). Catalysed by UDP-N-acetyl-D-mannosaminuronic acid dehydrogenase: wecC (KOX_07570).

[Cobalamin biosynthesis, anaerobic, uroporphyrinogen III => sirohydrochlorin => cobyrinate a,c-diamide (module M00924, partly present)]
(1) Uroporphyrinogen III <=> Precorrin 2. Reaction R03194 (KOX_01090, cysG, KOX_07615), as in step 6 of module M00846.
(2) Precorrin 2 <=> Sirohydrochlorin. Reaction R03947 (KOX_01090, cysG), as in step 7 of module M00846.
(3) Sirohydrochlorin <=> Cobalt-sirohydrochlorin. Sirohydrochlorin + Cobalt ion <=> Cobalt-sirohydrochlorin + 2 H+ (R05807, EC 4.99.1.3). Catalysed by sirohydrochlorin cobaltochelatase: KOX_01380.
(4) Cobalt-sirohydrochlorin <=> Cobalt-factor III. Cobalt-sirohydrochlorin + S-Adenosyl-L-methionine <=> Cobalt-factor III + S-Adenosyl-L-homocysteine (R05808, EC 2.1.1.151). Catalysed by precorrin-2/cobalt-factor-2 C20-methyltransferase: KOX_01375.
(5) Cobalt-factor III <=> Cobalt-precorrin 4. S-Adenosyl-L-methionine + Cobalt-factor III + Reduced acceptor <=> S-Adenosyl-L-homocysteine + Cobalt-precorrin 4 + Acceptor (R11580, EC 2.1.1.272). Catalysed by precorrin-3B C17-methyltransferase / cobalt-factor III methyltransferase: cbiH (KOX_01390).
(6) Cobalt-precorrin 4 <=> Cobalt-precorrin 5A. Cobalt-precorrin 4 + S-Adenosyl-L-methionine <=> Cobalt-precorrin 5A + S-Adenosyl-L-homocysteine (R05810, EC 2.1.1.271). Catalysed by precorrin-4/cobalt-precorrin-4 C11-methyltransferase: cbiF (KOX_01400).
(7) Cobalt-precorrin 5A <=> Cobalt-precorrin 5B. Cobalt-precorrin 5A + H2O <=> Cobalt-precorrin 5B + Acetaldehyde (R07772, EC 3.7.1.12). Catalysed by cobalt-precorrin 5A hydrolase: KOX_01395.
(8) Cobalt-precorrin 5B <=> Cobalt-precorrin 6. Cobalt-precorrin 5B + S-Adenosyl-L-methionine <=> Cobalt-precorrin 6 + S-Adenosyl-L-homocysteine (R07773, EC 2.1.1.195). Catalysed by cobalt-precorrin-5B (C1)-methyltransferase: cbiD (KOX_01415).
(9) Cobalt-precorrin 6 <=> Cobalt-dihydro-precorrin 6. Cobalt-precorrin 6 + NADH + H+ <=> Cobalt-dihydro-precorrin 6 + NAD+ (R05812, EC 1.3.1.106). Catalysed by precorrin-6A/cobalt-precorrin-6A reductase: KOX_01385.
(10) Cobalt-dihydro-precorrin 6 <=> Cobalt-precorrin 7. Cobalt-dihydro-precorrin 6 + S-Adenosyl-L-methionine <=> Cobalt-precorrin 7 + S-Adenosyl-L-homocysteine + CO2 (R07774, EC 2.1.1.196). Catalysed by cobalt-precorrin-6B (C15)-methyltransferase: KOX_01405.
(11) Cobalt-precorrin 7 <=> Cobalt-precorrin 8. Cobalt-precorrin 7 + S-Adenosyl-L-methionine <=> Cobalt-precorrin 8 + S-Adenosyl-L-homocysteine (R07775, EC 2.1.1.289). Catalysed by cobalt-precorrin-7 (C5)-methyltransferase: KOX_01410.
(12) Cobalt-precorrin 8 <=> Cobyrinate (R05814, EC 5.4.99.60). Catalysed by precorrin-8X/cobalt-precorrin-8 methylmutase: cbiC (KOX_01420).
(13) Cobyrinate <=> Cob(II)yrinate a,c diamide. Cobyrinate + 2 L-Glutamine + 2 ATP + 2 H2O <=> Cob(II)yrinate a,c diamide + 2 L-Glutamate + 2 ADP + 2 Orthophosphate (R05815, EC 6.3.5.11). Catalysed by cobyrinic acid a,c-diamide synthase: KOX_01430.

[Reductive citrate cycle (Arnon-Buchanan cycle) (module M00173, partly present)]
(1) Acetyl-CoA <=> Pyruvate. Reaction R01196 (KOX_19080, KOX_24915), as in the alternative to steps 1-3 of module M00307. Alternatively: Reaction R10866 (KOX_19080, KOX_24915), as in the alternative to steps 1-3 of module M00307.
(2) Pyruvate <=> Phosphoenolpyruvate. ATP + Pyruvate + H2O <=> AMP + Phosphoenolpyruvate + Orthophosphate (R00199, EC 2.7.9.2). Catalysed by pyruvate, water dikinase: KOX_22850.
(3) Phosphoenolpyruvate <=> Oxaloacetate. Orthophosphate + Oxaloacetate <=> H2O + Phosphoenolpyruvate + CO2 (R00345, EC 4.1.1.31). Catalysed by phosphoenolpyruvate carboxylase: KOX_07360.
(4) Oxaloacetate <=> (S)-Malate. Reaction R00342 (KOX_04000), as in step 10 of module M00009.
(5) (S)-Malate <=> Fumarate. Reaction R01082 (KOX_22745, KOX_14640, KOX_21730, KOX_21895, fumC), as in step 9 of module M00009.
(6) Fumarate <=> Succinate. Reaction R02164 (sdhA, sdhB, sdhC, sdhD, KOX_08775, KOX_08770, KOX_08765, KOX_08760), as in step 8 of module M00009.
(7) Succinate <=> Succinyl-CoA. Reaction R00405 (KOX_14605, sucC), as in step 7 of module M00009.
(8) Succinyl-CoA <=> 2-Oxoglutarate. Reaction R01197. No gene is listed for this step.
(9) 2-Oxoglutarate <=> Isocitrate. Reaction R00267 (KOX_17560), as in step 3 of module M00009.
(10) Isocitrate <=> cis-Aconitate. Reaction R01900 (KOX_10580, KOX_18415, KOX_11075, KOX_16605), as in step 2 of module M00009.
(11) cis-Aconitate <=> Citrate. Reaction R01325 (KOX_10580, KOX_18415, KOX_11075, KOX_16605), as in step 2 of module M00009.
(12) Citrate <=> (3S)-Citryl-CoA. Reaction R01322. No gene is listed for this step.
(13) (3S)-Citryl-CoA <=> Oxaloacetate + Acetyl-CoA. Reaction R00354. No gene is listed for this step.

[Methylaspartate cycle (module M00740, partly present)]
(1) Oxaloacetate + Acetyl-CoA <=> Citrate. Reaction R00351 (gltA, KOX_25260), as in step 1 of module M00009.
(2) Citrate <=> cis-Aconitate. Reaction R01325 (KOX_10580, KOX_18415, KOX_11075, KOX_16605), as in step 2 of module M00009.
(3) cis-Aconitate <=> Isocitrate. Reaction R01900 (KOX_10580, KOX_18415, KOX_11075, KOX_16605), as in step 2 of module M00009.
(4) Isocitrate <=> Oxalosuccinate. Reaction R01899 (KOX_17560), as in step 3 of module M00009.
(5) Oxalosuccinate <=> 2-Oxoglutarate. Reaction R00268 (KOX_17560), as in step 3 of module M00009.
(6) 2-Oxoglutarate <=> L-Glutamate. L-Glutamate + NADP+ + H2O <=> 2-Oxoglutarate + Ammonia + NADPH + H+ (R00248, EC 1.4.1.13, 1.4.1.3, 1.4.1.4). Catalysed by glutamate dehydrogenase (NAD(P)+): KOX_19525; glutamate dehydrogenase (NADP+): KOX_18085; glutamate synthase (NADPH) large chain: gltB (KOX_03860); glutamate synthase (NADPH) small chain: gltD (KOX_03865).
(7) L-Glutamate <=> L-threo-3-Methylaspartate. L-threo-3-Methylaspartate <=> L-Glutamate (R00262, EC 5.4.99.1). Catalysed by methylaspartate mutase sigma subunit: KOX_14680; methylaspartate mutase epsilon subunit: KOX_14670.
(8) L-threo-3-Methylaspartate <=> Mesaconate. L-threo-3-Methylaspartate <=> Mesaconate + Ammonia (R03696, EC 4.3.1.2). Catalysed by methylaspartate ammonia-lyase: KOX_14665.
(9) Mesaconate <=> 2-Methylfumaryl-CoA. Reaction R10904. No gene is listed for this step.
(10) 2-Methylfumaryl-CoA <=> L-erythro-3-Methylmalyl-CoA. Reaction R05076. No gene is listed for this step.
(11) L-erythro-3-Methylmalyl-CoA <=> Glyoxylate. Reaction R00934. No gene is listed for this step.
(12) Glyoxylate + Acetyl-CoA <=> L-Malyl-CoA. Reaction R00473. No gene is listed for this step.
(13) L-Malyl-CoA <=> (S)-Malate. Reaction R10612. No gene is listed for this step.
(14) (S)-Malate <=> Oxaloacetate. Reaction R00342 (KOX_04000), as in step 10 of module M00009.

[Cobalamin biosynthesis, aerobic, uroporphyrinogen III => precorrin 2 => cobyrinate a,c-diamide (module M00925, partly present)]
(1) Uroporphyrinogen III <=> Precorrin 2. Reaction R03194 (KOX_01090, cysG, KOX_07615), as in step 6 of module M00846.
(2) Precorrin 2 <=> Precorrin 3A. S-Adenosyl-L-methionine + Precorrin 2 <=> S-Adenosyl-L-homocysteine + Precorrin 3A + H+ (R03948, EC 2.1.1.130). Catalysed by precorrin-2/cobalt-factor-2 C20-methyltransferase: KOX_01375.
(3) Precorrin 3A <=> Precorrin 3B. Reaction R05217. No gene is listed for this step.
(4) Precorrin 3B <=> Precorrin 4. S-Adenosyl-L-methionine + Precorrin 3B <=> S-Adenosyl-L-homocysteine + Precorrin 4 (R05180, EC 2.1.1.131). Catalysed by precorrin-3B C17-methyltransferase / cobalt-factor III methyltransferase: cbiH.
(5) Precorrin 4 <=> Precorrin 5. S-Adenosyl-L-methionine + Precorrin 4 <=> S-Adenosyl-L-homocysteine + Precorrin 5 (R05181, EC 2.1.1.133). Catalysed by precorrin-4/cobalt-precorrin-4 C11-methyltransferase: cbiF.
(6) Precorrin 5 <=> Precorrin 6X. Reaction R05219. No gene is listed for this step.
(7) Precorrin 6X <=> Precorrin 6Y. Precorrin 6Y + NADP+ <=> Precorrin 6X + NADPH + H+ (R05150, EC 1.3.1.54). Catalysed by precorrin-6A/cobalt-precorrin-6A reductase: KOX_01385.
(8) Precorrin 6Y <=> Precorrin 8X. Reaction R05149. No gene is listed for this step.
(9) Precorrin 8X <=> Hydrogenobyrinate (R05177, EC 5.4.99.61). Catalysed by precorrin-8X/cobalt-precorrin-8 methylmutase: cbiC.
(10) Hydrogenobyrinate <=> Hydrogenobyrinate a,c diamide. Hydrogenobyrinate + 2 L-Glutamine + 2 ATP + 2 H2O <=> Hydrogenobyrinate a,c diamide + 2 Orthophosphate + 2 L-Glutamate + 2 ADP (R05224, EC 6.3.5.9). Catalysed by cobyrinic acid a,c-diamide synthase: KOX_01430.
(11) Hydrogenobyrinate a,c diamide <=> Cob(II)yrinate a,c diamide. Reaction R05227. No gene is listed for this step.

[Methylcitrate cycle (module M00982, partly present)]
(1) Oxaloacetate + Propanoyl-CoA <=> 2-Methylcitrate. Reaction R00931. No gene is listed for this step.
(2) 2-Methylcitrate <=> 2-Methyl-trans-aconitate. Reaction R11263. No gene is listed for this step.
(3) 2-Methyl-trans-aconitate <=> (Z)-But-2-ene-1,2,3-tricarboxylate. Reaction R11264. No gene is listed for this step.
(4) (Z)-But-2-ene-1,2,3-tricarboxylate <=> (2S,3R)-3-Hydroxybutane-1,2,3-tricarboxylate. (2S,3R)-3-Hydroxybutane-1,2,3-tricarboxylate <=> (Z)-But-2-ene-1,2,3-tricarboxylate + H2O (R04425, EC 4.2.1.99). Catalysed by aconitate hydratase 2 / 2-methylisocitrate dehydratase: KOX_11075, KOX_16605; aconitate hydratase A / 2-methylisocitrate dehydratase: KOX_18415.
(5) (2S,3R)-3-Hydroxybutane-1,2,3-tricarboxylate <=> Succinate. (2S,3R)-3-Hydroxybutane-1,2,3-tricarboxylate <=> Pyruvate + Succinate (R00409, EC 4.1.3.30). Catalysed by isocitrate/methylisocitrate lyase: KOX_08045.
(6) Succinate <=> Fumarate. Reaction R02164 (sdhA, sdhB, sdhC, sdhD, KOX_08775, KOX_08770, KOX_08765, KOX_08760), as in step 8 of module M00009.
(7) Fumarate <=> (S)-Malate. Reaction R01082 (KOX_22745, KOX_14640, KOX_21730, KOX_21895, fumC), as in step 9 of module M00009.
(8) (S)-Malate <=> Oxaloacetate. Reaction R00342 (KOX_04000), as in step 10 of module M00009. Alternatively: Reaction R00361 (KOX_21685, KOX_26070), as in step 10 of module M00009.

[Pyrimidine degradation, uracil => beta-alanine, thymine => 3-aminoisobutanoate (module M00046, partly present)]
(1) Uracil <=> 5,6-Dihydrouracil. Reaction R00978 or R00977. No gene is listed for this step.
(2) 5,6-Dihydrouracil <=> 3-Ureidopropionate. 5,6-Dihydrouracil + H2O <=> 3-Ureidopropionate (R02269, EC 3.5.2.2). Catalysed by dihydropyrimidinase: KOX_23270.
(3) 3-Ureidopropionate <=> beta-Alanine. 3-Ureidopropionate + H2O <=> beta-Alanine + CO2 + Ammonia (R00905, EC 3.5.1.6). Catalysed by beta-ureidopropionase / N-carbamoyl-L-amino-acid hydrolase: KOX_13725.
(4) New starting compound: Thymine <=> (R)-5,6-Dihydrothymine. Reaction R01415 or R11026. No gene is listed for this step.
(5) (R)-5,6-Dihydrothymine <=> (R)-3-Ureidoisobutyrate. (R)-5,6-Dihydrothymine + H2O <=> (R)-3-Ureidoisobutyrate (R03055, EC 3.5.2.2). Catalysed by dihydropyrimidinase: KOX_23270.
(6) (R)-3-Ureidoisobutyrate <=> (R)-3-Amino-2-methylpropanoate. (R)-3-Ureidoisobutyrate + H2O <=> (R)-3-Amino-2-methylpropanoate + CO2 + Ammonia (R04666, EC 3.5.1.6). Catalysed by beta-ureidopropionase / N-carbamoyl-L-amino-acid hydrolase: KOX_13725.

[Purine degradation, xanthine => urea (module M00546, partly present)]
(1) Xanthine <=> Urate. Reaction R02103 or R02107. No gene is listed for this step.
(2) Urate <=> 5-Hydroxyisourate. Urate + NADH + H+ + Oxygen <=> 5-Hydroxyisourate + NAD+ + H2O (R09514, EC 1.14.13.113). Catalysed by FAD-dependent urate hydroxylase: KOX_16735.
(3) 5-Hydroxyisourate <=> 5-Hydroxy-2-oxo-4-ureido-2,5-dihydro-1H-imidazole-5-carboxylate. 5-Hydroxyisourate + H2O <=> 5-Hydroxy-2-oxo-4-ureido-2,5-dihydro-1H-imidazole-5-carboxylate (R06601, EC 3.5.2.17). Catalysed by 5-hydroxyisourate hydrolase: KOX_16750, KOX_23355.
(4) 5-Hydroxy-2-oxo-4-ureido-2,5-dihydro-1H-imidazole-5-carboxylate <=> (S)-Allantoin. 5-Hydroxy-2-oxo-4-ureido-2,5-dihydro-1H-imidazole-5-carboxylate <=> (S)-Allantoin + CO2 (R06604, EC 4.1.1.97). Catalysed by 2-oxo-4-hydroxy-4-carboxy-5-ureidoimidazoline decarboxylase: KOX_16745.
(5) (S)-Allantoin <=> Allantoate. (S)-Allantoin + H2O <=> Allantoate (R02425, EC 3.5.2.5). Catalysed by allantoinase: KOX_16775.
(6) Allantoate <=> Urea. Reaction R02422. No gene is listed for this step.

[Cysteine biosynthesis, methionine => cysteine (module M00609, partly present)]
(1) L-Methionine <=> S-Adenosyl-L-methionine. Reaction R00177 (KOX_02650), as in step 1 of module M00034.
(2) S-Adenosyl-L-methionine <=> S-Adenosyl-L-homocysteine. Reaction R10404. No gene is listed for this step.
(3) S-Adenosyl-L-homocysteine <=> S-Ribosyl-L-homocysteine. S-Adenosyl-L-homocysteine + H2O <=> S-Ribosyl-L-homocysteine + Adenine (R00194, EC 3.2.2.9). Catalysed by adenosylhomocysteine nucleosidase: KOX_11395.
(4) S-Ribosyl-L-homocysteine <=> L-Homocysteine. S-Ribosyl-L-homocysteine <=> (S)-4,5-Dihydroxypentane-2,3-dione + L-Homocysteine (R01291, EC 4.4.1.21). Catalysed by S-ribosylhomocysteine lyase: KOX_00500.
(5) L-Homocysteine <=> L-Cystathionine. Reaction R10305. No gene is listed for this step.
(6) L-Cystathionine <=> L-Cysteine. L-Cystathionine + H2O <=> L-Cysteine + Ammonia + 2-Oxobutanoate (R01001, EC 4.4.1.1). Catalysed by cystathionine gamma-lyase: KOX_02800.
